Generated by homology with MetaCyc database (JunGeng/Microbiota-D3): reductive TCA cycle I
Organism: Ruminococcus champanellensis 18P13 = JCM 17042
6 reactions and 7 genes.

reaction | equation | compartment | EC | gene rule | PMID
FUMHYDR-RXN: fumarase;fumarate hydratase;fumarase C;fumarase A;fumarase B | (S)-malate <-> fumarate + H2O | system | 4.2.1.2 | fumC | -
ACONITATEDEHYDR-RXN: citrate hydro-lyase;citrate dehydratase;citrate hydro-lyase (cis-aconitate-forming);aconitase;aconitate hydratase;Cytoplasmic aconitate hydratase | citrate <-> cis-aconitate + H2O | system | - | RUM_RS10215 | -
ACONITATEHYDR-RXN: D-threo-isocitrate hydro-lyase (cis-aconitate-forming);aconitate hydratase;aconitase | cis-aconitate + H2O <-> D-threo-isocitrate | system | - | RUM_RS10215 | -
ISOCITDEH-RXN: isocitrate dehydrogenase;NADP-dependent isocitrate dehydrogenase;NADP+-dependent isocitrate dehydrogenase | NADP+ + D-threo-isocitrate <-> 2-oxoglutarate + CO2 + NADPH | system | 1.1.1.42 | RUM_RS10205 | -
2-OXOGLUTARATE-SYNTHASE-RXN: 2-oxoglutarate synthase;2-oxoglutarate:acceptor oxidoreductase;2-oxoglutarate:ferredoxin oxidoreductase | 2-oxoglutarate + CoA + 2 Oxidized-ferredoxins <-> CO2 + H+ + 2 Reduced-ferredoxins + succinyl-CoA | system | 1.2.7.3 | RUM_RS10175 or RUM_RS10180 or RUM_RS10185 | -
PYRUFLAVREDUCT-RXN: pyruvate synthase;pyruvate:ferredoxin oxidoreductase;pyruvate ferredoxin oxidoreductase;pyruvate-ferredoxin oxidoreductase | CoA + 2 Oxidized-ferredoxins + pyruvate <-> acetyl-CoA + CO2 + H+ + 2 Reduced-ferredoxins | system | 1.2.7.1 | nifJ | -

Genes: fumC, RUM_RS10215, RUM_RS10175, RUM_RS10180, RUM_RS10185, nifJ, RUM_RS10205